One subsystem of bin_19 (msysbio/microbetag), a genome-scale metabolic model of an organism or community that the file does not name: 16 reactions and 13 genes.
The model file names no subsystems; reactions are grouped by the subsystem or pathway that their identifiers have in BiGG, VMH, KEGG or MetaCyc, so a group may be only a fragment of its pathway.

reaction | equation | compartment | EC | gene rule | PMID
Aspartate kinase | L-Aspartate + ATP <=> 4-Phospho-L-aspartate + ADP | cytosol | 2.7.2.4 | c_000000000255_139955_141187__ | -
Aspartate-semialdehyde dehydrogenase | L-Aspartate 4-semialdehyde + NADP+ + Phosphate <=> 4-Phospho-L-aspartate + H+ + NADPH | cytosol | 1.2.1.11 | c_000000000045_54216_55289__ | -
L-allo-threonine dehydrogenase | L-Allo-threonine + NADP+ <=> L-2-Amino-3-oxobutanoate + H+ + NADPH | cytosol | 1.1.1.381 | c_000000000255_209050_209781__ | -
Homoserine dehydrogenase (NADPH) | L-Homoserine + NADP+ <=> L-Aspartate 4-semialdehyde + H+ + NADPH | cytosol | 1.1.1.3 | c_000000000255_137338_138645__ | -
Dihydrodipicolinate synthase | L-Aspartate 4-semialdehyde + Pyruvate => 2,3-Dihydrodipicolinate + 2 H2O + H+ | cytosol | - | c_000000000005_650990_651907__ or c_000000000014_99419_100309__ | -
Dihydrodipicolinate reductase (NADPH) | 2,3-Dihydrodipicolinate + H+ + NADPH => NADP+ + 2,3,4,5-Tetrahydrodipicolinate | cytosol | 1.3.1.26 | c_000000000087_189748_190587__ | -
Tetrahydrodipicolinate succinylase | H2O + Succinyl-CoA + 2,3,4,5-Tetrahydrodipicolinate => CoA + N-Succinyl-2-L-amino-6-oxoheptanedioate | cytosol | 2.3.1.117 | - | -
Succinyldiaminopimelate transaminase | 2-Oxoglutarate + N-Succinyl-LL-2,6-diaminoheptanedioate <=> L-Glutamate + N-Succinyl-2-L-amino-6-oxoheptanedioate | cytosol | 2.6.1.17 | c_000000000045_230329_231507__ | -
Homoserine kinase | ATP + L-Homoserine => ADP + H+ + O-Phospho-L-homoserine | cytosol | 2.7.1.39 | c_000000000003_234873_235793__ | -
Threonine synthase | H2O + O-Phospho-L-homoserine => Phosphate + L-Threonine | cytosol | 4.2.3.1 | c_000000000014_85902_87284__ | -
Threonine aldolase | L-Threonine => Acetaldehyde + Glycine | cytosol | 4.1.2.48, 4.1.2.5 | c_000000002570_36832_38106__ | -
Succinyl-diaminopimelate desuccinylase | H2O + N-Succinyl-LL-2,6-diaminoheptanedioate => LL-2,6-Diaminoheptanedioate + Succinate | cytosol | 3.5.1.18 | - | -
Diaminopimelate epimerase | LL-2,6-Diaminoheptanedioate <=> Meso-2,6-Diaminoheptanedioate | cytosol | 5.1.1.7 | c_000000000003_36276_37136__ | -
Diaminopimelate decarboxylase | Meso-2,6-Diaminoheptanedioate + H+ => CO2 + L-Lysine | cytosol | 4.1.1.20 | c_000000000045_228589_229851__ | -
Lysine decarboxylase | H+ + L-Lysine => 1,5-Diaminopentane + CO2 | cytosol | 4.1.1.18 | - | -
L-allo-Threonine Aldolase | L-Allo-threonine => Acetaldehyde + Glycine | cytosol | - | c_000000002570_36832_38106__ | -

Subsystem: Threonine and Lysine Metabolism